AGORA2 Salmonella enterica subsp enterica serovar Enteritidis str CDC 2010K 1810: Pentose phosphate pathway
Organism: Salmonella enterica subsp enterica serovar Enteritidis str CDC 2010K 1810
28 reactions and 30 genes.

1. 5-dehydro-D-gluconate reductase, EC 1.1.1.69
   5-Dehydro-D-gluconate + proton + Nicotinamide adenine dinucleotide phosphate - reduced ⇌ D-gluconate + Nicotinamide adenine dinucleotide phosphate  (cytosol)
   Genes: SEEE1810_RS41740 or SEEE1810_RS39835

2. gluconokinase, EC 2.7.1.12
   ATP + D-gluconate → 6-Phospho-D-gluconate + ADP + proton  (cytosol)
   Genes: SEEE1810_RS39845 or SEEE1810_RS25865

3. 6-phosphogluconate dehydratase, EC 4.2.1.12
   6-Phospho-D-gluconate → 2-Dehydro-3-deoxy-D-gluconate 6-phosphate + Water  (cytosol)
   Genes: 882879.3.4433_2.peg

4. 2-dehydro-3-deoxy-phosphogluconate aldolase, EC 4.1.2.14
   2-Dehydro-3-deoxy-D-gluconate 6-phosphate → Glyceraldehyde 3-phosphate + Pyruvate  (cytosol)

5. Transaldolase, EC 2.2.1.2
   Glyceraldehyde 3-phosphate + Sedoheptulose 7-phosphate ⇌ D-Erythrose 4-phosphate + D-Fructose 6-phosphate  (cytosol)
   Genes: 882879.3.2205_41.peg or 882879.3.2986_41.peg

6. Sedoheptulose 1,7-bisphosphate D-glyceraldehyde-3-phosphate-lyase, EC 4.1.2.13
   Sedoheptulose 1,7-bisphosphate ⇌ Dihydroxyacetone phosphate + D-Erythrose 4-phosphate  (cytosol)
   Genes: SEEE1810_RS36460 or SEEE1810_RS29370

7. Transketolase, EC 2.2.1.1
   D-Erythrose 4-phosphate + D-xylulose 5-phosphate(2-) ⇌ D-Fructose 6-phosphate + Glyceraldehyde 3-phosphate  (cytosol)
   Genes: 882879.3.2204_42.peg or 882879.3.2344_44.peg or 882879.3.2345_43.peg or 882879.3.2593_42.peg

8. Transketolase, EC 2.2.1.1
   alpha-D-Ribose 5-phosphate + D-xylulose 5-phosphate(2-) ⇌ Glyceraldehyde 3-phosphate + Sedoheptulose 7-phosphate  (cytosol)
   Genes: 882879.3.2204_42.peg or 882879.3.2344_44.peg or 882879.3.2345_43.peg or 882879.3.2593_42.peg

9. ATPSedoheptulose 7-phosphate 1-phosphotransferase, EC 2.7.1.11
   ATP + Sedoheptulose 7-phosphate → ADP + proton + Sedoheptulose 1,7-bisphosphate  (cytosol)
   Genes: SEEE1810_RS40600

10. Phosphogluconate Dehydrogenase, EC 1.1.1.351, 1.1.1.44
   6-Phospho-D-gluconate + Nicotinamide adenine dinucleotide phosphate → Carbon dioxide + Nicotinamide adenine dinucleotide phosphate - reduced + D-ribulose 5-phosphate(2-)  (cytosol)
   Genes: 882879.3.1026_18.peg

11. Ribulose 5-Phosphate 3-Epimerase, EC 5.1.3.1
   D-ribulose 5-phosphate(2-) ⇌ D-xylulose 5-phosphate(2-)  (cytosol)
   Genes: SEEE1810_RS40515 or SEEE1810_RS25580

12. Ribose-5-Phosphate Isomerase, EC 5.3.1.6
   alpha-D-Ribose 5-phosphate ⇌ D-ribulose 5-phosphate(2-)  (cytosol)
   Genes: SEEE1810_RS36485

13. Deoxyribokinase, EC 2.7.1.15
   ATP + 2-deoxy-D-ribose → 2-deoxy-D-ribose 5-phosphate(2-) + ADP + proton  (cytosol)
   Genes: SEEE1810_RS42990 or SEEE1810_RS37710

14. Deoxyribose-Phosphate Aldolase, EC 4.1.2.4
   2-deoxy-D-ribose 5-phosphate(2-) → Acetaldehyde + Glyceraldehyde 3-phosphate  (cytosol)

15. 2-Deoxy-D-Ribose 1-Phosphate 1, 5-Phosphomutase Ec:5.4.2.7
   2-Deoxy-D-ribose 1-phosphate ⇌ 2-deoxy-D-ribose 5-phosphate(2-)  (cytosol)
   Genes: SEEE1810_RS38095

16. glucose 6-phosphate dehydrogenase
   D-Glucose 6-phosphate + Nicotinamide adenine dinucleotide phosphate → 6-phospho-D-glucono-1,5-lactone + proton + Nicotinamide adenine dinucleotide phosphate - reduced  (cytosol)
   Genes: SEEE1810_RS44865

17. 6-Phosphogluconolactonase, EC 3.1.1.31
   6-phospho-D-glucono-1,5-lactone + Water → 6-Phospho-D-gluconate + proton  (cytosol)
   Genes: 882879.3.2092_32.peg

18. Glucose dehydrogenase (ubiquinone-8 as acceptor), periplasmatic
   D-glucose [periplasm] + Water [periplasm] + Ubiquinone-8 [cytosol] → D-gluconate [periplasm] + proton [periplasm] + Ubiquinol-8 [cytosol]

19. beta-D-Glucose:quinone 1-oxoreductase (menaquinone)
   beta D-glucose + Menaquinone 8 ⇌ Gluconolactone + Menaquinol 8  (cytosol)
   Genes: 882879.3.2003_17.peg or 882879.3.686_17.peg

20. beta-D-Glucose:quinone 1-oxoreductase (ubiquinone), irreversible
   beta D-glucose + Ubiquinone-8 → Gluconolactone + Ubiquinol-8  (cytosol)
   Genes: 882879.3.2003_17.peg or 882879.3.686_17.peg

21. L-idonate 5-dehydrogenase, EC 1.1.1.264
   5-Dehydro-D-gluconate + proton + Nicotinamide adenine dinucleotide - reduced ⇌ L-Idonate + Nicotinamide adenine dinucleotide  (cytosol)
   Genes: SEEE1810_RS39840 or SEEE1810_RS41750

22. L-indonate 5-dehydrogenase (NADP), EC 1.1.1.264
   5-Dehydro-D-gluconate + proton + Nicotinamide adenine dinucleotide phosphate - reduced → L-Idonate + Nicotinamide adenine dinucleotide phosphate  (cytosol)
   Genes: SEEE1810_RS41750 or SEEE1810_RS39840

23. Phosphopentomutase, EC 5.4.2.-, 5.4.2.2, 5.4.2.7
   alpha-D-Ribose 1-phosphate ⇌ alpha-D-Ribose 5-phosphate  (cytosol)
   Genes: SEEE1810_RS38095

24. Phosphoribosylpyrophosphate Synthetase, EC 2.7.6.1
   ATP + alpha-D-Ribose 5-phosphate ⇌ AMP + proton + 5-Phospho-alpha-D-ribose 1-diphosphate  (cytosol)
   Genes: SEEE1810_RS44240

25. Ribokinase, EC 2.7.1.15
   ATP + D-ribose → ADP + proton + alpha-D-Ribose 5-phosphate  (cytosol)
   Genes: SEEE1810_RS42990 or SEEE1810_RS37710

26. D-Ribulokinase, EC 2.7.1.47
   ATP + D-ribulose → ADP + proton + D-ribulose 5-phosphate(2-)  (cytosol)
   Genes: SEEE1810_RS27090

27. L-ribulokinase (L-ribulose), EC 2.7.1.16
   ATP + L-Ribulose → ADP + proton + L-Ribulose 5-phosphate  (cytosol)
   Genes: SEEE1810_RS27090

28. Xylulokinase, EC 2.7.1.17
   ATP + D-xylulose → ADP + proton + D-xylulose 5-phosphate(2-)  (cytosol)
   Genes: SEEE1810_RS26465

Genes: SEEE1810_RS41740, SEEE1810_RS39835, SEEE1810_RS42990, SEEE1810_RS37710, 882879.3.4433_2.peg, SEEE1810_RS36460, SEEE1810_RS29370, SEEE1810_RS44865, 882879.3.1026_18.peg, SEEE1810_RS39845, SEEE1810_RS25865, 882879.3.2003_17.peg, 882879.3.686_17.peg, SEEE1810_RS39840, SEEE1810_RS41750, SEEE1810_RS40600, 882879.3.2092_32.peg, SEEE1810_RS38095, SEEE1810_RS44240, SEEE1810_RS27090, SEEE1810_RS40515, SEEE1810_RS25580, SEEE1810_RS36485, 882879.3.2205_41.peg, 882879.3.2986_41.peg, 882879.3.2204_42.peg, 882879.3.2344_44.peg, 882879.3.2345_43.peg, 882879.3.2593_42.peg, SEEE1810_RS26465